Generated by homology with MetaCyc database (JunGeng/Microbiota-D3): L-lysine biosynthesis V
Organism: Thomasclavelia ramosa DSM 1402
3 reactions and 5 genes.

1. [LysW]-L-L-2-aminoadipate 6-kinase;[LysW]-L-2aminoadipate 6-kinase;[LysW]-L-2-aminoadipate 6-kinase
   ATP + C-terminal-L-glutamyl-gamma-L-alpha-aminoadipate(3-) => ADP + C-terminal-L-glutamyl-gamma-L-alpha-aminoadipate 6-phosphate(4-)  (system)
   Genes: argB [WP_003536092.1]

2. [LysW]-L-2-aminoadipate 6-phosphate reductase
   C-terminal-L-glutamyl-gamma-L-alpha-aminoadipate 6-phosphate(4-) + NADPH + H+ => C-terminal-L-glutamyl-gamma-L-alpha-aminoadipate semialdehyde(2-) + NADP+ + phosphate  (system)
   Genes: argC [WP_003536090.1]

3. 2-aminoadipatee:2-oxoglutarate aminotransferase;2-aminoadipate-2-oxoglutarate aminotransferase;L-2-aminoadipate aminotransferase;alpha-aminoadipate aminotransferase, EC 2.6.1.39
   2-oxoglutarate + L-2-aminoadipate <=> 2-oxoadipate + L-glutamate  (system)
   Genes: I6I62_RS11730 [WP_003534896.1] or I6I62_RS01065 [WP_003536105.1] or I6I62_RS10030 [WP_008792110.1]